AGORA2 Streptococcus parasanguinis F0405: Histidine metabolism
Organism: Streptococcus parasanguinis F0405
6 reactions and 11 genes.

reaction | equation | compartment | EC | gene rule | PMID
HISD: Histidase | L-histidine → Ammonium + Urocanate | cytosol | 4.3.1.3 | HMPREF9626_RS08870 or WP_003005267.1 | -
URCN: Urocanase | H2O + Urocanate → 4-Imidazolone-5-propanoate | cytosol | 4.2.1.49 | WP_003005205.1 or HMPREF9626_RS08900 | -
IZPN: Imidazolonepropionase | 4-Imidazolone-5-propanoate + H2O → N-Formimidoyl-L-glutamate + H+ | cytosol | 3.5.2.7 | WP_003005019.1 or HMPREF9626_RS08905 | -
FGLU: formimidoylglutamase | N-Formimidoyl-L-glutamate + H2O + H+ → Formamide + L-glutamate | cytosol | 3.5.3.8 | HMPREF9626_RS08865 or HMPREF9626_RS02480 | -
HISDC: Histidine Decarboxylase | H+ + L-histidine → CO2 + Histamine | cytosol | 4.1.1.22, 4.1.1.28 | HMPREF9626_RS03885 or WP_037615558.1 | -
NFASPAH: N-Formyl-L-aspartate amidohydrolase | H2O + N-Formyl-L-aspartate ⇌ L-aspartate + Formate | cytosol | - | HMPREF9626_RS09100 | -

Genes: HMPREF9626_RS08865, HMPREF9626_RS02480, HMPREF9626_RS08870, WP_003005267.1, HMPREF9626_RS03885, WP_037615558.1, WP_003005019.1, HMPREF9626_RS08905, HMPREF9626_RS09100, WP_003005205.1, HMPREF9626_RS08900